A KEGG organism pathway
Organism: Lysinibacillus sp. SGAir0095 (Prokaryotes > Bacteria > Bacilli > Lysinibacillus)
Genes are placed on KEGG's reference pathway by orthology. The organism may not use every step.

Reaction sequence 1:
Step 1: 5-Phospho-alpha-D-ribose 1-diphosphate <=> 1-(5-Phospho-D-ribosyl)-ATP. 1-(5-Phospho-D-ribosyl)-ATP + Diphosphate <=> ATP + 5-Phospho-alpha-D-ribose 1-diphosphate (R01071, EC 2.4.2.17). Catalysed by ATP phosphoribosyltransferase: C1N55_16320; ATP phosphoribosyltransferase regulatory subunit: C1N55_16325.
Step 2: 1-(5-Phospho-D-ribosyl)-ATP => Phosphoribosyl-AMP. 1-(5-Phospho-D-ribosyl)-ATP + H2O <=> Phosphoribosyl-AMP + Diphosphate (R04035, EC 3.6.1.31). Catalysed by phosphoribosyl-AMP cyclohydrolase / phosphoribosyl-ATP pyrophosphohydrolase: C1N55_16295.
Step 3: Phosphoribosyl-AMP => 5-(5-Phospho-D-ribosylaminoformimino)-1-(5-phosphoribosyl)-imidazole-4-carboxamide. Phosphoribosyl-AMP + H2O <=> 5-(5-Phospho-D-ribosylaminoformimino)-1-(5-phosphoribosyl)-imidazole-4-carboxamide (R04037, EC 3.5.4.19). Catalysed by phosphoribosyl-AMP cyclohydrolase / phosphoribosyl-ATP pyrophosphohydrolase: C1N55_16295.
Step 4: 5-(5-Phospho-D-ribosylaminoformimino)-1-(5-phosphoribosyl)-imidazole-4-carboxamide <=> N-(5'-Phospho-D-1'-ribulosylformimino)-5-amino-1-(5''-phospho-D-ribosyl)-4-imidazolecarboxamide (R04640, EC 5.3.1.16). Catalysed by phosphoribosylformimino-5-aminoimidazole carboxamide ribotide isomerase: hisA (C1N55_12710).
Step 5: N-(5'-Phospho-D-1'-ribulosylformimino)-5-amino-1-(5''-phospho-D-ribosyl)-4-imidazolecarboxamide => D-erythro-1-(Imidazol-4-yl)glycerol 3-phosphate. N-(5'-Phospho-D-1'-ribulosylformimino)-5-amino-1-(5''-phospho-D-ribosyl)-4-imidazolecarboxamide + L-Glutamine <=> D-erythro-1-(Imidazol-4-yl)glycerol 3-phosphate + 1-(5'-Phosphoribosyl)-5-amino-4-imidazolecarboxamide + L-Glutamate (R04558, EC 4.3.2.10). Catalysed by imidazole glycerol-phosphate synthase subunit HisF: C1N55_16300; imidazole glycerol-phosphate synthase subunit HisH: hisH (C1N55_16305).
Step 6: D-erythro-1-(Imidazol-4-yl)glycerol 3-phosphate => 3-(Imidazol-4-yl)-2-oxopropyl phosphate. D-erythro-1-(Imidazol-4-yl)glycerol 3-phosphate <=> 3-(Imidazol-4-yl)-2-oxopropyl phosphate + H2O (R03457, EC 4.2.1.19). Catalysed by imidazoleglycerol-phosphate dehydratase: C1N55_16310.
Step 7: 3-(Imidazol-4-yl)-2-oxopropyl phosphate <=> L-Histidinol phosphate. L-Histidinol phosphate + 2-Oxoglutarate <=> 3-(Imidazol-4-yl)-2-oxopropyl phosphate + L-Glutamate (R03243, EC 2.6.1.9). Catalysed by histidinol-phosphate aminotransferase: C1N55_08290.
Step 8: L-Histidinol phosphate => L-Histidinol. L-Histidinol phosphate + H2O <=> L-Histidinol + Orthophosphate (R03013, EC 3.1.3.15). Catalysed by histidinol-phosphatase (PHP family): C1N55_14235.
Step 9: L-Histidinol => L-Histidinal. L-Histidinol + NAD+ <=> L-Histidinal + NADH + H+ (R03012, EC 1.1.1.23). Catalysed by histidinol dehydrogenase: hisD (C1N55_16315).
Step 10: L-Histidinal => L-Histidine. L-Histidinal + H2O + NAD+ <=> L-Histidine + NADH + H+ (R01163, EC 1.1.1.23). Catalysed by histidinol dehydrogenase: hisD.

Reaction sequence 2 (genes listed for only part of it):
Step 1: L-Histidine => Urocanate. L-Histidine <=> Urocanate + Ammonia (R01168, EC 4.3.1.3). Catalysed by histidine ammonia-lyase: hutH (C1N55_10595).
Step 2: Urocanate => 4-Imidazolone-5-propanoate. 4-Imidazolone-5-propanoate <=> Urocanate + H2O (R02914, EC 4.2.1.49). Catalysed by urocanate hydratase: hutU (C1N55_10590).
Step 3: 4-Imidazolone-5-propanoate => N-Formimino-L-glutamate. 4-Imidazolone-5-propanoate + H2O <=> N-Formimino-L-glutamate (R02288, EC 3.5.2.7). Catalysed by imidazolonepropionase: C1N55_10585.
Step 4: N-Formimino-L-glutamate => N-Formyl-L-glutamate. Reaction R02286. No gene is listed for this step.
Step 5: N-Formyl-L-glutamate => L-Glutamate. Reaction R00525. No gene is listed for this step.
  Alternative to steps 4-5: N-Formimino-L-glutamate => L-Glutamate. N-Formimino-L-glutamate + H2O <=> L-Glutamate + Formamide (R02285, EC 3.5.3.8). Catalysed by formiminoglutamase: C1N55_10580.

Further reactions:
  Imidazole-4-acetaldehyde => Imidazole-4-acetate. Imidazole-4-acetaldehyde + NAD+ + H2O <=> Imidazole-4-acetate + NADH + H+ (R04065, EC 1.2.1.3). Catalysed by aldehyde dehydrogenase (NAD+): C1N55_05255.

Name of this pathway: Histidine metabolism - Lysinibacillus sp. SGAir0095
KEGG pathway lyg00340
Class: Metabolism > Amino acid metabolism

Modules complete in this genome:
  Histidine biosynthesis, PRPP => histidine (M00026)
  Histidine degradation, histidine => N-formiminoglutamate => glutamate (M00045)
